Reactions with no subsystem in Enterobacter asburiae
Subsystem of 61645.240 (emmamglass/ProbioticsAndWomensHealth), a genome-scale metabolic model of Enterobacter asburiae. It holds 122 reactions and 217 genes.
Identifiers like enx:NI40_007380 are KEGG genes, often of other species, which seem to stand in for this genome's matching genes.

reaction | equation | compartment | EC | gene rule | PMID
Acylphosphatase | 1,3-Bisphospho-D-glycerate + H2O => 3-Phosphoglycerate + Phosphate + H+ | cytosol | 3.6.1.7 | enx:NI40_007380 or pecq:AD017_30410 | -
rxn03282 | 5beta-Cholestane-3alpha,7alpha,26-triol + NAD <=> 3alpha,7alpha-Dihydroxy-5beta-cholestan-26-al + NADH + H+ | cytosol | 1.1.1.1 | trb:HB776_05105 or reh:H16_B1699 or reh:H16_B0517 or enx:NI40_021845 | -
3alpha,7alpha-Dihydroxy-5beta-cholestan-26-al:NAD+ oxidoreductase | H2O + NAD + 3alpha,7alpha-Dihydroxy-5beta-cholestan-26-al <=> 3alpha,7alpha-Dihydroxy-5beta-cholestanate + NADH + 2 H+ | cytosol | 1.2.1.3 | enx:NI40_002755 | -
R05659 | 2-Inosose => D-2,3-Diketo 4-deoxy-epi-inositol + H2O | cytosol | - | enx:NI40_016355 | -
Aconitate Hydratase, Glyoxysome | Citrate <=> Isocitrate | cytosol | 4.2.1.3 | hyf:DTO96_101282 or lni:CWR52_08405 or eau:DI57_06530 | -
Udp-N-Acetyl-D-Galactosamine:D-Glucuronyl-N-Acetyl-1,3-Beta-D-Galactosaminylproteoglycan Beta-1,4-N-Acetylgalactosaminyltransferase | D-Glucuronyl-N-acetyl-1,3-beta-D-galactosaminylproteoglycan + UDP-N-acetyl-D-galactosamine <=> N-Acetyl-beta-D-galactosaminyl-1,4-beta-D-glucuronyl-N-acetyl-1,3- beta-D-galactosaminylproteoglycan + UDP | cytosol | 2.4.1.175 | this:HZT40_01820 | -
tRNA-guanine:queuine tRNA-ribosyltransferase | Base Q + tRNA guanine <=> tRNA queuine + Guanine | cytosol | 2.4.2.29 | psf:PSE_3210 or ecln:ECNIH4_17735 | -
Pled | 2 GTP <=> cdiGMP + 2 PPi + 2 H+ | cytosol | 2.7.7.65 | enx:NI40_008955 or gph:GEMMAAP_03145 or tim:GMBLW1_41820 or acaa:ACAN_1381 or pgo:FSB84_16470 or tjr:TherJR_1765 or cap:CLDAP_13880 or sat:SYN_00875 or dti:Desti_0042 or cpaf:C6V80_04745 or pep:AQ505_20000 or glo:Glov_3614 or msd:MYSTI_04200 or ccx:COCOR_04267 or vbh:CMV30_08950 or theu:HPC62_01790 or aex:Astex_3141 or mmaa:FR932_02945 or orm:HTY61_01715 or mpy:Mpsy_1340 or slim:SCL_2518 or amq:AMETH_6931 or rbm:TEF_07250 or swo:Swol_0600 or dalk:DSCA_18480 or rhl:LPU83_1686 or dti:Desti_0450 or mzi:HWN40_09105 or mnr:ACZ75_08455 or can:Cyan10605_0790 or eclg:EC036_18640 or mbu:Mbur_2108 or afw:Anae109_2257 or ank:AnaeK_3557 or rpod:E0E05_07375 or acp:A2cp1_2585 or sphn:BV902_20090 or seds:AAY24_11500 | -
Phosphodiesterase (Misleading) | H2O + cdiGMP <=> 5'-Phosphoguanylyl(3'->5')guanosine + H+ | cytosol | 3.1.4.52 | lbq:CKQ53_14005 or ecp:ECP_2965 or gxy:GLX_14440 or ecm:EcSMS35_1684 or ksc:CD178_01268 or kna:B0W47_00985 or van:VAA_03252 or ecv:APECO1_3483 or pmes:FX988_04304 or elh:ETEC_4447 or eoc:CE10_4853 or ect:ECIAI39_4563 | -
L-Serine hydro-lyase (adding homocysteine) | L-Serine + Selenohomocysteine <=> Selenocystathionine + H2O | cytosol | 4.2.1.22 | enx:NI40_009510 | -
Selenocystathionine Lysteine-lyase (deaminating) | Selenocystathionine + H2O <=> NH3 + 2-Oxobutyrate + Selenocysteine | cytosol | 4.4.1.1 | enx:NI40_009505 | -
(S)-2-Aceto-2-hydroxybutanoate pyruvate-lyase (carboxylating) | 2-Oxobutyrate + 2-Hydroxyethyl-ThPP <=> 2-Aceto-2-hydroxybutanoate + TPP | cytosol | 2.2.1.6 | rub:GBA63_11955 or eau:DI57_14980 or enx:NI40_000135 or enx:NI40_021520 or enx:NI40_000140 or enx:NI40_005375 or enx:NI40_021525 or eau:DI57_14985 | -
(S)-2-Acetolactate pyruvate-lyase (carboxylating) | 2-Hydroxyethyl-ThPP + Pyruvate <=> TPP + (2S)-2-hydroxy-2-methyl-3-oxobutanoate | cytosol | 2.2.1.6 | rub:GBA63_11955 or eau:DI57_14980 or enx:NI40_000135 or enx:NI40_021520 or enx:NI40_000140 or enx:NI40_005375 or enx:NI40_021525 or eau:DI57_14985 | -
2-Acetolactate pyruvate-lyase (carboxylating) | Pyruvate + 2-Hydroxyethyl-ThPP <=> TPP + ALCTT | cytosol | 2.2.1.6 | rub:GBA63_11955 or eau:DI57_14980 or enx:NI40_000135 or enx:NI40_000140 or enx:NI40_005375 or enx:NI40_021525 or eau:DI57_14985 | -
6-Phospho-Beta-D-Glucosyl-(1->4)-D-Glucose 6-Phosphoglucohydrolase | cellobiose 6-phoshate + H2O <=> beta-D-Glucose + beta-D-Glucose 6-phosphate | cytosol | 3.2.1.86 | enx:NI40_016285 or enx:NI40_017435 or enx:NI40_018175 or enx:NI40_000190 or enx:NI40_015015 or eau:DI57_09820 or sof:NCTC11214_02786 or eau:DI57_11815 | -
Malate Oxidase | O2 + L-Malate => H2O2 + Oxaloacetate | cytosol | 1.1.3.3 | enx:NI40_015360 | -
Citrate Oxaloacetate-Lyase (Forming Acetate From The Pro-S Carboxymethyl Group Of Citrate) | Citrate <=> Acetate + Oxaloacetate | cytosol | 4.1.3.6 | ecly:LI62_20305 or enx:NI40_018420 or eau:DI57_00590 | -
O3-Acetyl-L-serine acetate-lyase (adding hydrogen sulfide) | H2S2O3 + O-Acetyl-L-serine + trdrd <=> Acetate + H+ + Sulfite + L-Cysteine + trdox | cytosol | 2.5.1.47, 2.5.1.49 | pfla:Pflav_073950 or mgy:MGMSRv2__0393 or enx:NI40_004720 or ecln:ECNIH4_06690 | -
Acetate:citrate-(pro-3S)-lyase(thiol-form) ligase (AMP-forming) | Citrate (pro-3S)-lyase (thiol form) + ATP + Acetate <=> Citrate (pro-3S)-lyase (acetyl form) + PPi + AMP + H+ | cytosol | 6.2.1.22 | enx:NI40_018435 | -
Hydrogen Sulfide Nadp Oxidoreductase | 3 H2O + NADP + H2S <=> NADPH + 5 H+ + Sulfite | cytosol | - | prh:LT40_20065 or enx:NI40_017660 or msao:MYCSP_10545 or nci:NCTC10296_00715 or eau:DI57_01440 or rpc:RPC_0660 | -
O-Succinylhomoserine (Thiol)-Lyase | L-Cysteine + O-Succinyl-L-homoserine => Cystathionine + Succinate + H+ | cytosol | 2.5.1.48 | eau:DI57_19070 | -
L-Serine hydro-lyase (adding homocysteine) | L-Serine + Homocysteine <=> H2O + Cystathionine | cytosol | 4.2.1.22 | - | -
Protein biosynthesis | 0.5 L-Alanine + 0.25 L-Arginine + 0.5 L-Asparagine + 0.5 L-Aspartate + 0.05 L-Cysteine + 0.25 L-Glutamine + 0.5 L-Glutamate + 0.5 Glycine + 0.05 L-Histidine + 0.5 L-Isoleucine + 0.5 L-Leucine + 0.5 L-Lysine + 0.25 L-Methionine + 0.5 L-Phenylalanine + 0.25 L-Proline + 0.5 L-Serine + 0.5 L-Threonine + 0.05 L-Tryptophan + 0.25 L-Tyrosine + 0.5 L-Valine + H2O + 20 ATP => Protein biosynthesis + 20 ADP + 20 Phosphate | cytosol | - | - | -
Biomass Reaction | 0.4 Protein biosynthesis + 0.15 RNA transcription + 0.05 DNA replication + 0.05 Lipid + 0.2 Cell Wall polymer + 0.2 Cofactor Pool + 20 H2O + 20 ATP => Biomass + 20 ADP + 20 Phosphate | cytosol | - | - | -
3'(2'),5'-BISPHOSPHATE-NUCLEOTIDASE-RXN | Adenosine 3-5-bisphosphate + H2O => Phosphate + AMP | cytosol | 3.1.3.7 | dal:Dalk_2742 or eau:DI57_16295 or kst:KSMBR1_2007 or enx:NI40_012680 | -
NADH:(quinone-acceptor) oxidoreductase | Vitamin K + NADH + H+ <=> Reduced Vitamin K + NAD | cytosol | 1.6.5.2 | dgi:Desgi_2643 or eau:DI57_10735 or ncn:BZZ01_16035 or enx:NI40_010545 or dat:HRM2_16600 or enx:NI40_002315 or esj:SJ05684_b55300 or rsp:RSP_3025 | -
N-Acetylmuramoyl-Ala amidohydrolase | N-Acetylmuramoyl-Ala + H2O <=> N-Acetyl-D-muramoate + L-Alanine | cytosol | 3.5.1.28 | roc:HF520_02550 or cpo:COPRO5265_1143 or non:NOS3756_29020 or jeh:EJN90_06415 or tmo:TMO_c0251 or ssp:SSP2357 or rsn:RSPO_m00622 or eau:DI57_03115 or srq:SR187_6300 or cth:Cthe_0605 or asm:MOUSESFB_0218 or eau:DI57_01250 or acv:AMD27_08245 or enx:NI40_002155 | -
4-amino-4-deoxy-alpha-L-arabinopyranosyl ditrans,octacis-undecaprenyl phosphate:KDO2-lipid A 4-amino-4-deoxy-alpha-L-arabinopyranosyltransferase | kdo2-lipid a + Undecaprenyl phosphate alpha-L-Ara4N <=> alpha-Kdo-(2->4)-alpha-Kdo-(2->6)-[4-P-L-Ara4N]-lipid A + (2Z,6Z,10Z,14Z,18Z,22Z,26Z,30Z,34E,38E)-3,7,11,15,19,23,27,31,35,39,43-undecamethyltetratetraconta-2,6,10,14,18,22,26,30,34,38,42-undecaen-1-yl phosphate | cytosol | 2.4.2.43 | enx:NI40_020900 | -
Undecaprenyl Phosphate-Alpha-L-Ara4N Transferase | Lipid IV(A) + Undecaprenyl phosphate alpha-L-Ara4N <=> Lipid IIA + (2Z,6Z,10Z,14Z,18Z,22Z,26Z,30Z,34E,38E)-3,7,11,15,19,23,27,31,35,39,43-undecamethyltetratetraconta-2,6,10,14,18,22,26,30,34,38,42-undecaen-1-yl phosphate | cytosol | 2.4.2.43 | enx:NI40_020900 | -
Undecaprenyl Phosphate-Alpha-L-Ara4N Transferase | kdo2-lipid iva + Undecaprenyl phosphate alpha-L-Ara4N <=> 4'-alpha-L-Ara4N-alpha-KDO-(2->4)-alpha-KDO-(2->6)-lipid IVA + (2Z,6Z,10Z,14Z,18Z,22Z,26Z,30Z,34E,38E)-3,7,11,15,19,23,27,31,35,39,43-undecamethyltetratetraconta-2,6,10,14,18,22,26,30,34,38,42-undecaen-1-yl phosphate | cytosol | 2.4.2.43 | enx:NI40_020900 | -
UDP-glucose:ditrans,octacis-undecaprenyl-phosphate glucose phosphotransferase | (2Z,6Z,10Z,14Z,18Z,22Z,26Z,30Z,34E,38E)-3,7,11,15,19,23,27,31,35,39,43-undecamethyltetratetraconta-2,6,10,14,18,22,26,30,34,38,42-undecaen-1-yl phosphate + UDP-glucose <=> alpha-D-Glucopyranosyl-diphospho-ditrans,octacis-undecaprenol + UMP | cytosol | 2.7.8.31 | psu:Psesu_2996 | -
methylamine:oxygen oxidoreductase (deaminating) (copper-containing) | Methanamine + H2O + O2 => Formaldehyde + NH3 + H2O2 | cytosol | 1.4.3.21 | eau:DI57_08545 | -
dTDPglucose 4-epimerase | dTDPglucose <=> dTDP-galactose | cytosol | 5.1.3.2 | mye:AB431_28035 or eau:DI57_12160 or halb:EKH57_05430 or nwa:Nwat_0918 | -
ATP:N-acetyl-D-glucosamine 1-phosphotransferase | ATP + N-Acetyl-beta-D-glucosamine <=> 2-acetamido-2-deoxy-1-O-phosphonato-alpha-D-glucopyranose + ADP + H+ | cytosol | 2.7.1.162 | eak:EKH55_3306 or mbas:ALGA_0544 | -
menaquinol:O2 oxidoreductase (H+-transporting) | O2 + 2 Menaquinol <=> 2 H2O + 2 mql7 | cytosol | 1.10.3.12 | kyr:CVV65_10440 or pvo:PVOR_12300 or anm:GFC28_2744 or anx:ACH33_00660 | -
[enzyme]-S-sulfanylcysteine:tRNA-uridine sulfurtransferase(ATP-hydrolysing) | tRNA uridine + C15812 + ATP <=> tRNA containing s2U + C15811 + PPi + AMP | cytosol | 2.8.1.4 | rxy:Rxyl_1354 or enx:NI40_008905 | -
UDP-N-acetyl-D-glucosamine:protein-O-beta-N-acetyl-D-glucosaminyl transferase | [Protein]-L-serine + UDP-N-acetylglucosamine <=> [Protein]-3-O-(N-acetyl-D-glucosaminyl)-L-serine + UDP | cytosol | 2.4.1.255 | puf:UFO1_2904 or bgm:CAL15_08045 or app:CAP2UW1_1847 | -
CTP:tRNA cytidylyltransferase | tRNA with a 3' cytidine + CTP <=> tRNA with a 3' CC + PPi + H+ | cytosol | 2.7.7.72 | bba:Bd1820 or enx:NI40_018990 | -
ATP:tRNA adenylyltransferase | tRNA with a 3' CC + ATP <=> tRNA with a 3' CCA end + PPi + H+ | cytosol | 2.7.7.72 | bba:Bd1820 or enx:NI40_018990 | -
(FeFe)-hydrogenase | 2 H+ + 2 Reducedferredoxin <=> H2 + 2 Oxidizedferredoxin | cytosol | 1.12.7.2, 1.12.99.- | emi:Emin_1130 or abi:Aboo_0673 or thg:TCELL_1277 | -
Hydrogen-sulfide:ferredoxin oxidoreductase | 7 H+ + Selenite + 6 Reducedferredoxin <=> 3 H2O + Selenide + 6 Oxidizedferredoxin | cytosol | 1.8.7.1 | ppn:Palpr_1617 | -
R05617_c | 14 Farnesylfarnesylgeraniol + 37 1-4-Dihydroxy-2-naphthoate <=> 27 CO2 + 14 PPi + 135 H+ + 47 2dmmq7 | cytosol | - | eau:DI57_19030 | -
Cyanoglycoside glucohydrolase | Cyanoglycoside + H2O <=> Cyanohydrin + D-Glucose | cytosol | 3.2.1.21 | eau:DI57_04270 or noa:BKM31_32915 or mfol:DXT68_14260 or enc:ECL_02390 or now:GBF35_11770 | -
B-Galactosidase | D-Glucose + Galactose => LACT + H2O | cytosol | 3.2.1.108, 3.2.1.23 | pmw:B2K_29645 or kpnk:BN49_2708 or enx:NI40_004790 | -
GDP-mannose:D-Glc-beta-(1->4)-Glc-alpha-1-diphospho-ditrans,octacis-undecaprenol 3-alpha-mannosyltransferase | D-Glc-beta-(1->4)-Glc-alpha-1-diphospho-ditrans,octacis-undecaprenol + GDP-mannose <=> D-Man-alpha-(1->3)-D-Glc-beta-(1->4)-D-Glc-alpha-1-diphospho-ditrans,octacis-undecaprenol + GDP | cytosol | 2.4.1.252 | sya:A6768_08575 | -
Melibiose Galactohydrolase (Glc-A) | H2O + Melibiose <=> Galactose + ALPHA-D-GLUCOSE | cytosol | - | enx:NI40_021860 | -
Monocarboxylic acid amide amidohydrolase | Monocarboxylic acid amide + H2O <=> NH3 + Carboxylic acid | cytosol | 3.5.1.4 | lagg:B0E33_10030 or lxl:KDY119_03100 | -
Udp Glucose Nad 6 Oxidoreductase | H2O + NAD + UDP-glucose => NADH + 4 H+ + UDPglucuronate | cytosol | - | enx:NI40_014505 | -
Alpha-D-Glucuronate:N-Acetyl-Beta-D-Galactosaminyl-(1->4)-Beta-D-Glucuronosyl-Proteoglycan 3-Beta-Glucuronosyltransferase | N-Acetyl-beta-D-galactosaminyl-(1->4)-beta-D- glucuronosylproteoglycan + UDPglucuronate <=> beta-D-Glucuronosyl-(1->3)-N-acetyl-beta-D-galactosaminyl-(1->4)- beta-D-glucuronosylproteoglycan + UDP | cytosol | 2.4.1.226 | this:HZT40_01820 | -
Purine-Nucleoside:Phosphate Ribosyltransferase | Purine + Ribose 1-phosphate => Nebularine + Phosphate | cytosol | 2.4.2.1 | apv:Apar_0977 or enx:NI40_003085 | -
Alpha-Amylase, Amy3, Putative / 1,4-Alpha-D-Glucan Glucanohydrolase, Putative | Starch <=> Dextrin | cytosol | 3.2.1.1 | enx:NI40_014065 or enx:NI40_010915 or enx:NI40_000725 | -
Histidinol dehydrogenase | H2O + 2 NAD + L-Histidinol <=> 2 NADH + 3 H+ + L-Histidine | cytosol | 1.1.1.23 | enx:NI40_014460 or bcv:Bcav_2396 | -
ATP:adenylylsulfate 3'-phosphotransferase | ATP + Adenylylselenate <=> 3'-Phosphoadenylylselenate + ADP + H+ | cytosol | 2.7.1.25 | eau:DI57_01475 or brq:CIT40_27720 or anc:GBB76_10480 or rpe:RPE_1761 or rop:ROP_09870 or alus:STSP2_00020 | -
acetyl-CoA:phosphinothricin N-acetyltransferase | L-2-Amino-4-(hydroxymethylphosphinyl)butanoate + Acetyl-CoA <=> N-Acetylphinothricin + CoA + H+ | cytosol | 2.3.1.183 | svc:STVA_27230 or mmw:Mmwyl1_0493 | -
4-(phosphonooxy)threonine:NAD oxidoreductase | NAD + 4-(Phosphonooxy)-threonine => NADH + CO2 + 3-Amino-2-oxopropyl phosphate | cytosol | 1.1.1.262 | eau:DI57_15105 or rhj:HZY79_12550 | -
Acetaldehyde oxime hydro-lyase | Aldoxime <=> R-CN + H2O | cytosol | 4.99.1.5 | noh:G5V57_16060 | -
1.3.1.10-RXN | Acyl-[acyl-carrier protein] + NADP <=> trans-2,3-Dehydroacyl-[acyl-carrier protein] + NADPH + H+ | cytosol | 1.3.1.10, 1.3.1.104, 1.3.1.39 | ecle:ECNIH2_12385 | -
butyryl-[acyl-carrier protein]:S-adenosyl-L-methioninebutyryltranserase (lactone-forming, methylthioadenosine-releasing) | S-Adenosyl-L-methionine + Butyryl-ACP <=> N-Butyryl-L-homoserine lactone + H+ + 5-Methylthioadenosine + ACP | cytosol | 2.3.1.184 | cari:FNU76_06155 | -
1-tetradecanoyl-sn-glycerol 3-phosphate O-acyltransferase (n-C14:0) | 1-tetradecanoyl-sn-glycerol 3-phosphate + H+ + Myristoyl-ACP <=> 1,2-ditetradecanoyl-sn-glycerol 3-phosphate + ACP | cytosol | 2.3.1.51 | - | -
glycerol-3-phosphate acyltransferase (C14:0) | Glycerol-3-phosphate + Myristoyl-ACP <=> ACP + 1-tetradecanoyl-sn-glycerol 3-phosphate | cytosol | 2.3.1.15 | - | -
CDP-Diacylglycerol pyrophostatase (n-C14:0) | CDP-1,2-ditetradecanoylglycerol + H2O <=> CMP + H+ + 1,2-ditetradecanoyl-sn-glycerol 3-phosphate | cytosol | 3.6.1.26 | - | -
diacylglycerol kinase (n-C14:0) | ATP + 1,2-Diacyl-sn-glycerol ditetradecanoyl <=> ADP + 1,2-ditetradecanoyl-sn-glycerol 3-phosphate | cytosol | 2.7.1.107 | - | -
Glucose 6-Phosphate Dehydrogenase (G6P-A) | NADP + 6-O-phosphonato-alpha-D-glucopyranose <=> NADPH + H+ + 6-phospho-D-glucono-1-5-lactone | cytosol | 1.1.1.49 | eau:DI57_05565 | -
Fructokinase | ATP + D-Fructose <=> ADP + H+ + D-fructose-6-phosphate | cytosol | 2.7.1.1, 2.7.1.4 | enx:NI40_004440 or eau:DI57_07415 | -
2-dehydro-L-idonate:NADP+ 5-oxidoreductase | 2-Dehydro-D-galactonate + NADP <=> 2,5-diketo-D-gluconate + NADPH + H+ | cytosol | 1.1.1.274 | hadh:FRZ61_42130 or enx:NI40_018640 | -
Methanol Hydrogen Peroxide Oxidoreductase | H2O2 + Methanol => 2 H2O + Formaldehyde | cytosol | 1.11.1.21, 1.11.1.6, 1.11.1.7 | enx:NI40_021655 or enx:NI40_009210 | -
4-Carboxy-4-hydroxy-2-oxoadipate hydro-lyase | 4-Carboxy-4-hydroxy-2-oxoadipate <=> H2O + 4-Carboxy-2-oxo-3-hexenedioate | cytosol | 4.2.1.80 | ebw:BWG_0239 | -
4-Carboxy-2-oxo-3-hexenedioate delta2,delta4-2-oxo,delta3-isomerase | 4-Carboxy-2-oxo-3-hexenedioate <=> 4-Carboxy-2-hydroxyhexa-2,4-dienedioate | cytosol | 5.3.3.10 | enx:NI40_002890 | -
(5-L-Glutamyl)-Peptide:Se-Methylselenocysteine 5-Glutamyltransferase | Se-Methylselenocysteine + (5-L-Glutamyl)-peptide <=> 5-L-Glutamyl-Se-methylselenocysteine + Peptide | cytosol | 2.3.2.2 | bph:Bphy_4543 or enx:NI40_004135 or enx:NI40_001335 | -
gamma-glutamyltranspeptidase family protein | Leukotriene C4 + H2O <=> LTD4 + 2-Aminoglutaric acid | cytosol | 2.3.2.2 | bph:Bphy_4543 or enx:NI40_004135 or enx:NI40_001335 | -
Gamma Glutamyl Beta Aminopropiononitrile Amidohydrolase | 2-Aminoglutaric acid + H+ + L-3-Cyanoalanine => gamma-Glutamyl-3-aminopropiononitrile + H2O + CO2 | cytosol | - | bph:Bphy_4543 or enx:NI40_004135 or enx:NI40_001335 | -
Nicotinate Nucleotide Pyrophosphate Phosphoribosyltransferase Carboxylating | H+ + 5 PRPP + 3 Quinolinate => 6 PPi + 13 CO + 3 Nicotinate ribonucleotide | cytosol | - | eau:DI57_14840 | -
Protein N6 Octanoyl Lysine Sulfur Sulfurtransferase | 2 S + S-Adenosyl-L-methionine + Protein N6-(octanoyl)lysine <=> L-Methionine + H+ + 5'-Deoxyadenosine + Protein N6-(lipoyl)lysine | cytosol | - | enc:ECL_03067 | -
Dihydrolipoamide Dehydrogenase | NAD + Dihydrolipoamide <=> NADH + H+ + Lipoamide | cytosol | 1.8.1.4 | ecle:ECNIH2_04715 | -
PYRUVATEDECARB-RXN | Lipoamide + Pyruvate + H+ => CO2 + S-Acetyldihydrolipoamide | cytosol | 1.2.4.1 | eau:DI57_14800 | -
3-Methyl-2-Oxobutanoate:Lipoamide Oxidoreductase(Decarboxylating And Acceptor-2-Methylpropanoylating) | H+ + 3-Methyl-2-oxobutanoate + Lipoamide => S-(2-Methylpropionyl)-dihydrolipoamide + CO2 | cytosol | 1.2.4.4 | sta:STHERM_c19760 | -
2-oxoisovalerate dehydrogenase, putative / 3-methyl-2-oxobutanoate dehydrogenase, putative / branched-chain alpha-keto acid dehydrogenase E1 alpha subunit, putative | 2-Oxo-3-methylvalerate + H+ + Lipoamide <=> S-(2-Methylbutanoyl)-dihydrolipoamide + CO2 | cytosol | 1.2.4.4 | sta:STHERM_c19760 | -
rxn03431 | NA 1986 + Pyrroloquinoline-quinone => PQQH2 + 2-Propyn-1-al | cytosol | 1.1.2.8 | msq:BKP64_09340 | -
2-Propyn-1-al:NAD+ oxidoreductase | 2-Propyn-1-al + H2O + NAD <=> Propynoate + NADH + 2 H+ | cytosol | 1.2.1.3 | enx:NI40_002755 | -
tRNA containing 5-carboxymethylaminomethyl-2-thiouridine:oxygenoxidoreductase | tRNA containing cnm5s2U + H2O + O2 <=> tRNA containing 5-aminomethyl-2-thiouridine + H2O2 + Glyoxalate | cytosol | 1.5.3.- | enx:NI40_015790 | -
S-adenosyl-L-methionine:tRNA 5-methylaminomethyl-2-thiouridinemethyltransferase | tRNA containing 5-aminomethyl-2-thiouridine + S-Adenosyl-L-methionine <=> tRNA containing 5-methylaminomethyl-2-thiouridylate + S-Adenosyl-homocysteine + H+ | cytosol | 2.1.1.61 | enx:NI40_015790 | -
2-Methyl-3-oxopropanoate:NAD+ oxidoreductase (CoA-propanoylating) | 3-Oxo-2-methylpropanoate + NAD + CoA <=> NADH + CO2 + Propionyl-CoA | cytosol | 1.2.1.27 | enx:NI40_016395 | -
N-acyl-L-homoserine-lactone lactonohydrolase | N-Acyl-L-homoserine lactone + H2O <=> N-Acyl-L-homoserine + H+ | cytosol | 3.1.1.81 | lic:LIC_10092 | -
Fadh2:Nad+ Oxidoreductase | NADH + FAD + H+ <=> NAD + FADH2 | cytosol | 1.5.1.37 | enx:NI40_002860 | -
Atp:L-Selenomethione S-Adenosyltransferase | H2O + ATP + Selenomethionine <=> Se-Adenosylselenomethionine + Phosphate + PPi + H+ | cytosol | 2.5.1.6 | eau:DI57_00720 | -
glutathione-disulfide reductase | NADH + H+ + Oxidized glutathione <=> NAD + 2 GSH | cytosol | 1.8.1.7 | eau:DI57_19730 | -
palmitoyl-1-acylglycerol-3-phosphate O-acyltransferase | 1-hexadecanoyl-sn-glycerol 3-phosphate + Palmitoyl-CoA <=> 1,2-dihexadecanoyl-sn-glycerol 3-phosphate + CoA | cytosol | 2.3.1.51 | - | -
CDP-Diacylglycerol pyrophostatase (n-C16:0) | CDP-1,2-dihexadecanoylglycerol + H2O <=> CMP + H+ + 1,2-dihexadecanoyl-sn-glycerol 3-phosphate | cytosol | 3.6.1.26 | - | -
diacylglycerol kinase (n-C16:0) | 1,2-Diacyl-sn-glycerol dihexadecanoyl + ATP <=> ADP + 1,2-dihexadecanoyl-sn-glycerol 3-phosphate | cytosol | 2.7.1.107 | - | -
Sodium Pump | H2O [extracellular] + 2 K+ [extracellular] + 3 Na+ [extracellular] + ATP [cytosol] <=> 2 K+ [cytosol] + 3 Na+ [cytosol] + ADP [cytosol] + Phosphate [cytosol] + H+ [cytosol] | several | 3.6.3.9, 7.2.2.l | - | -
mevalonate kinase (utp) | Mevalonic acid + UTP <=> 5-phosphomevalonate + UDP + H+ | cytosol | - | - | -
Peptidoglycan synthesis | Undecaprenyl-diphospho-N-acetylmuramoyl-(N-acetylglucosamine)-L-alanyl-gamma-D-glutamyl-L-lysyl-D-alanyl-D-alanine + Undecaprenyl-diphospho-N-acetylmuramoyl--N-acetylglucosamine-L-ala-D-glu-meso-2-6-diaminopimeloyl-D-ala-D-ala + 4 ATP + H2O => generic peptidoglycan (mass) + Bactoprenyl diphosphate + 0.5 D-Alanine + 4 ADP + 4 Phosphate | cytosol | - | - | -
Gram negative cell wall biosynthesis | 0.05 generic peptidoglycan (mass) + 2 lipopolysaccharide (Ecoli) => Cell Wall polymer | cytosol | - | - | -
Gram positive cell wall biosynthesis | 0.05 Teichoic acid + 1.5 generic peptidoglycan (mass) => Cell Wall polymer | cytosol | - | - | -
alcohol dehydrogenase [NAD(P)+] | Fenchyl alcohol + NAD + H+ <=> NADH + (S)-(-)-Citronellal | cytosol | 1.1.1.71 | - | -
Aldehyde Dehydrogenase [Nad(P)+] | (S)-(-)-Citronellal + H2O + NAD <=> Decanoate + NADH | cytosol | 1.2.1.5 | - | -
Lysophospholipase L1 (2-acylglycerophosphotidate, n-C16:0) (periplasm) | H2O + 1-hexadecanoyl-sn-glycerol 3-phosphate <=> 2 H+ + Glycerol-3-phosphate + Palmitate | cytosol | 3.1.1.5 | - | -
Phosphatidylglycerol synthase (n-C16:0) | Glycerol-3-phosphate + CDP-1,2-dihexadecanoylglycerol <=> CMP + Phosphatidylglycerophosphate dihexadecanoyl | cytosol | 2.7.8.5 | - | -
Lipid composition | 0.005 Phosphatidylglycerophosphate ditetradecanoyl + 0.005 Phosphatidylglycerophosphate dihexadecanoyl + 0.005 Phosphatidylglycerol dioctadecanoyl + 0.005 Diglucosyl-1,2 dipalmitoylglycerol + 0.005 Diglucosyl-1,2 dimyristoylglycerol + 0.005 Monoglucosyl-1,2 dipalmitoylglycerol + 0.005 Monoglucosyl-1,2 dimyristoylglycerol => Lipid | cytosol | - | - | -
Phosphatidylglycerol synthase (n-C14:0) | CDP-1,2-ditetradecanoylglycerol + Glycerol-3-phosphate <=> CMP + Phosphatidylglycerophosphate ditetradecanoyl | cytosol | 2.7.8.5 | - | -
Lysophospholipase L1 (2-acylglycerophosphotidate, n-C18:0) (periplasm) | 1-octadecanoyl-sn-glycerol 3-phosphate + H2O <=> ocdca + H+ + Glycerol-3-phosphate | cytosol | 3.1.1.5 | - | -
Phospholipase A2 (phosphatidate, n-C18:0) (periplasm) | H2O + 1,2-dioctadecanoyl-sn-glycerol 3-phosphate <=> 2 H+ + ocdca + 1-octadecanoyl-sn-glycerol 3-phosphate | cytosol | 3.1.1.4 | - | -
Teichoic acid biosynthesis | N-Acetyl-beta-D-mannosaminyl-1,4-N-acetyl-D- glucosaminyldiphosphoundecaprenol + CDPglycerol => Teichoic acid + CMP | cytosol | - | - | -
RNA transcription | 0.5 CTP + 0.5 UTP + 2 ATP + 0.5 GTP + H2O => RNA transcription + 2 ADP + 2 Phosphate + PPi | cytosol | - | - | -
myristoyl-UDP-glucosyltransferase (monoglucosyl) | 1,2-Diacyl-sn-glycerol ditetradecanoyl + UDP-glucose <=> UDP + Monoglucosyl-1,2 dimyristoylglycerol | cytosol | - | - | -
myristoyl-UDP-glucosyltransferase (diglucosyl) | UDP-glucose + Monoglucosyl-1,2 dimyristoylglycerol <=> UDP + Diglucosyl-1,2 dimyristoylglycerol | cytosol | - | - | -
Lipopolysaccharide synthesis (Ecoli) | 2 UDP-glucose + 4 H+ + 2 CDPethanolamine + 3 CMP-KDO + kdo2-lipid a + 3 ADP-L-glycero-D-manno-heptose <=> lipopolysaccharide (Ecoli) + 3 ADP + 2 UDP + 3 CMP + 2 CDP | cytosol | - | - | -
DNA replication | dATP + 0.5 dCTP + TTP + 0.5 dGTP + 4 ATP + H2O => DNA replication + 4 ADP + 4 Phosphate + PPi | cytosol | - | - | -
palmitoyl-UDP-glucosyltransferase (monoglucosyl) | UDP-glucose + 1,2-Diacyl-sn-glycerol dihexadecanoyl <=> UDP + Monoglucosyl-1,2 dipalmitoylglycerol | cytosol | - | - | -
palmitoyl-UDP-glucosyltransferase (diglucosyl) | UDP-glucose + Monoglucosyl-1,2 dipalmitoylglycerol <=> UDP + Diglucosyl-1,2 dipalmitoylglycerol | cytosol | - | - | -
Nitrite:(acceptor) oxidoreductase | 2 Cytochrome c3+ + H2O + Nitrite <=> 2 Cytochrome c2+ + Nitrate + 3 H+ | cytosol | 1.7.99.4 | csz:CSSP291_07365 or eau:DI57_06285 or enx:NI40_012920 or enx:NI40_012925 or enx:NI40_012950 or sec:SCH_1578 | -
Cytochrome C Oxidase | O2 + 4 H+ + 4 Cytochrome c2+ <=> 2 H2O + 4 Cytochrome c3+ | cytosol | 1.7.2.1, 1.9.3.1 | hhy:Halhy_4875 | -
Ferrocytochrome C Oxygen Oxidoreductase | 3 O2 + 12 H+ + 4 Cytochrome c2+ <=> 6 H2O + 4 Cytochrome c3+ | cytosol | - | - | -
biotin carboxylase | Holo-[carboxylase] + ATP + H2CO3 <=> Carboxybiotin-carboxyl-carrier protein + ADP + Phosphate + H+ | cytosol | 6.3.4.14 | eau:DI57_20700 | -
Acetyl-Coa Carboxylase (Biotin-Dependent) | Acetyl-CoA + Carboxybiotin-carboxyl-carrier protein <=> Malonyl-CoA + Holo-[carboxylase] | cytosol | 6.4.1.2 | enx:NI40_003945 or eclx:LI66_15520 | -
B-Ketoacyl Synthetase (Octadecanoate) | 16 NADPH + Acetyl-CoA + 23 H+ + 8 Malonyl-CoA => 7 H2O + 16 NADP + 9 CoA + 8 CO2 + ocdca | cytosol | - | - | -
B-Ketoacyl Synthetase (Palmitate, N-C16:0) | 14 NADPH + Acetyl-CoA + 20 H+ + 7 Malonyl-CoA => 6 H2O + 14 NADP + 8 CoA + 7 CO2 + Palmitate | cytosol | - | - | -
Reduced-Riboflavin:Nad+ Oxidoreductase | NADH + 2 H+ + Riboflavin <=> Reduced riboflavin + NAD | cytosol | 1.5.1.30, 1.5.1.41 | eau:DI57_19545 or enx:NI40_002860 | -
reduced-riboflavin:NADP+ oxidoreductase | Reduced riboflavin + NADP <=> NADPH + 2 H+ + Riboflavin | cytosol | 1.5.1.30, 1.5.1.41 | eau:DI57_19545 | -
Cofactor Pool | 0.005 Ca2+ + 0.005 BIOT + 0.005 PAN + 0.005 Pyridoxol + 0.005 Folate + 0.005 Nicotinamide + 0.005 ABEE + 0.005 Riboflavin + 0.005 Thiamin + 0.005 Co2+ + 0.005 Mn2+ + 0.005 Mg + 0.005 Na+ + 0.005 Fe2+ + 0.005 K+ + 0.005 Cl- + 0.005 Acetyl-CoA + 0.0005 CoA + 0.0005 FAD + 0.005 NAD + 0.005 NADH + 0.005 NADP + 0.005 NADPH + 0.005 ATP + 0.005 ADP + 0.5 Phosphate + 0.005 PPi + 0.005 GTP + 0.005 GDP => Cofactor Pool | cytosol | - | - | -
cardiolipin synthase (periplasmic, n-C18:0) | 2 Phosphatidylglycerol dioctadecanoyl <=> cardiolipin tetraoctadecanoyl + Glycerol | cytosol | - | - | -
cardiolipin hydrolase (periplasm, n-C18:0) | cardiolipin tetraoctadecanoyl + H2O <=> 1,2-dioctadecanoyl-sn-glycerol 3-phosphate + Phosphatidylglycerol dioctadecanoyl | cytosol | - | - | -

Genes: enx:NI40_007380, pecq:AD017_30410, trb:HB776_05105, reh:H16_B1699, reh:H16_B0517, enx:NI40_021845, enx:NI40_016355, enx:NI40_002890, hyf:DTO96_101282, lni:CWR52_08405, eau:DI57_06530, this:HZT40_01820, psf:PSE_3210, ecln:ECNIH4_17735, enx:NI40_008955, gph:GEMMAAP_03145, tim:GMBLW1_41820, acaa:ACAN_1381, pgo:FSB84_16470, tjr:TherJR_1765, cap:CLDAP_13880, sat:SYN_00875, dti:Desti_0042, cpaf:C6V80_04745, pep:AQ505_20000, glo:Glov_3614, msd:MYSTI_04200, ccx:COCOR_04267, vbh:CMV30_08950, theu:HPC62_01790, aex:Astex_3141, mmaa:FR932_02945, orm:HTY61_01715, mpy:Mpsy_1340, slim:SCL_2518, amq:AMETH_6931, rbm:TEF_07250, swo:Swol_0600, dalk:DSCA_18480, rhl:LPU83_1686, dti:Desti_0450, mzi:HWN40_09105, mnr:ACZ75_08455, can:Cyan10605_0790, eclg:EC036_18640, mbu:Mbur_2108, afw:Anae109_2257, ank:AnaeK_3557, rpod:E0E05_07375, acp:A2cp1_2585, sphn:BV902_20090, seds:AAY24_11500, enx:NI40_009510, enx:NI40_016285, enx:NI40_017435, enx:NI40_018175, enx:NI40_000190, enx:NI40_015015, eau:DI57_09820, sof:NCTC11214_02786, eau:DI57_11815, lbq:CKQ53_14005, ecp:ECP_2965, gxy:GLX_14440, ecm:EcSMS35_1684, ksc:CD178_01268, kna:B0W47_00985, van:VAA_03252, ecv:APECO1_3483, pmes:FX988_04304, elh:ETEC_4447, eoc:CE10_4853, ect:ECIAI39_4563, enx:NI40_015360, pmw:B2K_29645, kpnk:BN49_2708, enx:NI40_004790, dal:Dalk_2742, eau:DI57_16295, kst:KSMBR1_2007, enx:NI40_012680, dgi:Desgi_2643, eau:DI57_10735, ncn:BZZ01_16035, enx:NI40_010545, dat:HRM2_16600, enx:NI40_002315, esj:SJ05684_b55300, rsp:RSP_3025, roc:HF520_02550, cpo:COPRO5265_1143, non:NOS3756_29020, jeh:EJN90_06415, tmo:TMO_c0251, ssp:SSP2357, rsn:RSPO_m00622, eau:DI57_03115, srq:SR187_6300, cth:Cthe_0605, asm:MOUSESFB_0218, eau:DI57_01250, acv:AMD27_08245, enx:NI40_002155, enx:NI40_020900, prh:LT40_20065, enx:NI40_017660, msao:MYCSP_10545, nci:NCTC10296_00715, eau:DI57_01440, rpc:RPC_0660, csz:CSSP291_07365, eau:DI57_06285, enx:NI40_012920, enx:NI40_012925, enx:NI40_012950, sec:SCH_1578, eau:DI57_08545, mye:AB431_28035, eau:DI57_12160, halb:EKH57_05430, nwa:Nwat_0918, eak:EKH55_3306, mbas:ALGA_0544, kyr:CVV65_10440, pvo:PVOR_12300, anm:GFC28_2744, anx:ACH33_00660, rxy:Rxyl_1354, enx:NI40_008905, puf:UFO1_2904, bgm:CAL15_08045, app:CAP2UW1_1847, bba:Bd1820, enx:NI40_018990, emi:Emin_1130, abi:Aboo_0673, thg:TCELL_1277, pfla:Pflav_073950, mgy:MGMSRv2__0393, enx:NI40_004720, ecln:ECNIH4_06690, eau:DI57_19030, eau:DI57_04270, noa:BKM31_32915, mfol:DXT68_14260, enc:ECL_02390, now:GBF35_11770, sya:A6768_08575, ecly:LI62_20305, enx:NI40_018420, eau:DI57_00590, enx:NI40_021860, lagg:B0E33_10030, lxl:KDY119_03100, enx:NI40_014505, apv:Apar_0977, enx:NI40_003085, rub:GBA63_11955, eau:DI57_14980, enx:NI40_000135, enx:NI40_021520, enx:NI40_000140, enx:NI40_005375, enx:NI40_021525, eau:DI57_14985, enx:NI40_014065, enx:NI40_010915, enx:NI40_000725, enx:NI40_014460, bcv:Bcav_2396, eau:DI57_01475, brq:CIT40_27720, anc:GBB76_10480, rpe:RPE_1761, rop:ROP_09870, alus:STSP2_00020, eau:DI57_19070, enx:NI40_002755, svc:STVA_27230, mmw:Mmwyl1_0493, eau:DI57_20700, hhy:Halhy_4875, eau:DI57_15105, rhj:HZY79_12550, noh:G5V57_16060, ppn:Palpr_1617, ecle:ECNIH2_12385, cari:FNU76_06155, eau:DI57_05565, enx:NI40_004440, eau:DI57_07415, hadh:FRZ61_42130, enx:NI40_018640, enx:NI40_021655, enx:NI40_009210, ebw:BWG_0239, eau:DI57_14800, bph:Bphy_4543, enx:NI40_004135, enx:NI40_001335, sta:STHERM_c19760, enx:NI40_003945, eclx:LI66_15520, eau:DI57_14840, enc:ECL_03067, ecle:ECNIH2_04715, msq:BKP64_09340, enx:NI40_015790, eau:DI57_19545, enx:NI40_002860, psu:Psesu_2996, enx:NI40_016395, lic:LIC_10092, enx:NI40_018435, eau:DI57_00720, eau:DI57_19730, enx:NI40_009505